Porphyrin and chlorophyll metabolism in Lactiplantibacillus plantarum
Subsystem of Lactobacillus plantarum strain CIF17A2 (Tjmoutinho/Lactobacillus), a genome-scale metabolic model of Lactiplantibacillus plantarum. It holds 16 reactions and 3 genes.
The model file names no subsystems; reactions are grouped by the subsystem or pathway that their identifiers have in BiGG, VMH, KEGG or MetaCyc, so a group may be only a fragment of its pathway.

1. L-Glutamate:tRNA(Glu) ligase (AMP-forming) (rxn06937_c), EC 6.1.1.17, 6.1.1.24
   ATP + L-Glutamate + tRNA-Glu → PPi + AMP + H+ + L-Glutamyl-tRNA-Glu  (cytosol)
   Genes: 1590_._341_._peg_._1163

2. precorrin-8X methylmutase (rxn04052_c), EC 5.4.1.2, 5.4.99.60
   2 H+ + Cobalt-precorrin 8 ⇌ Cobyrinate  (cytosol)
   Genes: 1590_._341_._peg_._1078

3. Precorrin 8X 11,12-methylmutase (rxn03512_c), EC 5.4.1.2, 5.4.99.61
   3 H+ + Precorrin 8 ⇌ Hydrogenobyrinate  (cytosol)
   Genes: 1590_._341_._peg_._1078

4. protoheme ferro-lyase (protoporphyrin-forming) (rxn00224_c), EC 4.99.1.1
   Protoporphyrin + Fe2+ ⇌ Heme + 2 H+  (cytosol)
   Genes: 1590_._341_._peg_._2775

5. Nicotinate-nucleotide:dimethylbenzimidazole phospho-D-ribosyltransferase (rxn02897_c), EC 2.4.2.21
   Nicotinate ribonucleotide + Dimethylbenzimidazole → H+ + Niacin + alpha-Ribazole 5'-phosphate  (cytosol)

6. alpha-ribazole 5-phosphate phosphatase (rxn03150_c), EC 3.1.3.73
   H2O + alpha-Ribazole 5'-phosphate → Phosphate + alpha-Ribazole  (cytosol)

7. Adenosylcobalamin 5'-phosphate synthase (rxn03538_c), EC 2.7.8.26
   alpha-Ribazole + Adenosylcobinamide-GDP → H+ + GMP + Calomide  (cytosol)

8. ATP:cobinamide Cobeta-adenosyltransferase (rxn05029_c), EC 2.5.1.17
   ATP + H+ + Cobinamide → Triphosphate + Adenosyl cobinamide  (cytosol)

9. rxn04413 (rxn04413_c), EC 2.7.1.156
   GTP + Adenosyl cobinamide → GDP + H+ + Adenosyl cobinamide phosphate  (cytosol)

10. Adenosyl cobinamide phosphate guanyltransferase (rxn03537_c), EC 2.7.7.62
   GTP + Adenosyl cobinamide phosphate → PPi + H+ + Adenosylcobinamide-GDP  (cytosol)

11. Protoporphyrinogen-IX:oxygen oxidoreductase (rxn02304_c), EC 1.3.3.4
   6 H2O + 2 Protoporphyrin → 3 O2 + 2 ProtoporphyrinogenIX  (cytosol)

12. Coproporphyrinogen:oxygen oxidoreductase(decarboxylating) (rxn02303_c), EC 1.3.3.3
   2 H2O + 2 CO2 + ProtoporphyrinogenIX → O2 + 2 H+ + CoproporphyrinogenIII  (cytosol)

13. Uroporphyrinogen-III carboxy-lyase (rxn02288_c), EC 4.1.1.37
   4 CO2 + CoproporphyrinogenIII → 4 H+ + UroporphyrinogenIII  (cytosol)

14. S-Adenosyl-L-methionine:uroporphyrin-III C-methyltransferase (rxn02287_c), EC 2.1.1.107
   2 S-Adenosyl-L-methionine + UroporphyrinogenIII → 2 S-Adenosyl-homocysteine + H+ + Precorrin 2  (cytosol)

15. S-Adenosyl-L-methionine:uroporphyrin-III C-methyltransferase (rxn02774_c), EC 1.3.1.76
   NAD + Precorrin 2 → NADH + 2 H+ + Sirohydrochlorin  (cytosol)

16. S-Adenosyl-L-methionine:uroporphyrin-III C-methyltransferase (rxn02056_c), EC 4.99.1.4
   Sirohydrochlorin + Fe2+ → 2 H+ + Siroheme  (cytosol)

Genes: 1590_._341_._peg_._1163, 1590_._341_._peg_._1078, 1590_._341_._peg_._2775